KBase model GCF_000016765.1: Fatty acid biosynthesis
Organism: Rhizorhabdus wittichii RW1
35 reactions and 77 genes.
The model file names no subsystems; reactions are grouped by the subsystem or pathway that their identifiers have in BiGG, VMH, KEGG or MetaCyc, so a group may be only a fragment of its pathway.

reaction | equation | compartment | EC | gene rule | PMID
rxn05353_c0: Butyryl-[acyl-carrier protein]:malonyl-CoA C-acyltransferase(decarboxylating, oxoacyl- and enoyl-reducing and thioester-hydrolysing) | NADPH + 2 H+ + But-2-enoyl-[acyl-carrier protein] → NADP + Butyryl-ACP | cytosol | 1.3.1.10 | SWIT_RS07215 and SWIT_RS15555 and SWIT_RS08420 and SWIT_RS09280 | -
rxn05346_c0: butyryl-[acyl-carrier protein]:malonyl-[acyl-carrier-protein] C-acyltransferase (decarboxylating) | Butyryl-ACP + Malonyl-acyl-carrierprotein- → CO2 + 3-Oxohexanoyl-[acp] + ACP | cytosol | 2.3.1.179, 2.3.1.180, 2.3.1.41 | SWIT_RS00450 and SWIT_RS17990 | -
rxn05337_c0: (3R)-3-Hydroxyhexanoyl-[acyl-carrier-protein]:NADP+ oxidoreductase | NADP + D-3-Hydroxyhexanoyl-[acp] ⇌ NADPH + 3-Oxohexanoyl-[acp] | cytosol | 1.1.1.100, 2.3.1.85, 2.3.1.86 | SWIT_RS18375 and SWIT_RS18480 and SWIT_RS05320 and SWIT_RS16985 and SWIT_RS08125 and SWIT_RS00440 and SWIT_RS10245 and SWIT_RS07960 and SWIT_RS10585 and SWIT_RS01525 and SWIT_RS04710 and SWIT_RS05245 and SWIT_RS11425 and SWIT_RS18395 and SWIT_RS01465 and SWIT_RS16555 and SWIT_RS16595 and SWIT_RS08995 and SWIT_RS16830 and SWIT_RS06660 and SWIT_RS08435 and SWIT_RS09365 and SWIT_RS21200 and SWIT_RS01520 and SWIT_RS01810 and SWIT_RS11670 and SWIT_RS25640 and SWIT_RS10635 and SWIT_RS08865 and SWIT_RS10495 and SWIT_RS21920 and SWIT_RS21885 and SWIT_RS03775 | -
rxn05458_c0: [Acyl-carrier-protein] acetyltransferase | CoA + H+ + hexadecanoyl-acp ⇌ Palmitoyl-CoA + ACP | cytosol | - | SWIT_RS21705 and SWIT_RS00435 and SWIT_RS19620 | -
rxn05465_c0: Malonyl-CoA:[acyl-carrier-protein] S-malonyltransferase | H+ + Malonyl-CoA + ACP ⇌ CoA + Malonyl-acyl-carrierprotein- | cytosol | 2.3.1.39, 2.3.1.85, 2.3.1.86 | SWIT_RS21705 and SWIT_RS00435 and SWIT_RS19620 | -
rxn05350_c0: hexanoyl-[acyl-carrier protein]:malonyl-[acyl-carrier-protein] C-acyltransferase (decarboxylating) | H+ + Hexanoyl-ACP + Malonyl-acyl-carrierprotein- → CO2 + 3-oxooctanoyl-acp + ACP | cytosol | 2.3.1.179, 2.3.1.180, 2.3.1.41 | SWIT_RS00450 and SWIT_RS17990 | -
rxn05341_c0: (3R)-3-Hydroxyoctanoyl-[acyl-carrier-protein]:NADP+ oxidoreductase | NADP + (R)-3-Hydroxyoctanoyl-[acyl-carrier protein] ⇌ NADPH + H+ + 3-oxooctanoyl-acp | cytosol | 1.1.1.100, 2.3.1.85, 2.3.1.86 | SWIT_RS18375 and SWIT_RS18480 and SWIT_RS05320 and SWIT_RS16985 and SWIT_RS08125 and SWIT_RS00440 and SWIT_RS10245 and SWIT_RS07960 and SWIT_RS10585 and SWIT_RS01525 and SWIT_RS04710 and SWIT_RS05245 and SWIT_RS11425 and SWIT_RS18395 and SWIT_RS01465 and SWIT_RS16555 and SWIT_RS16595 and SWIT_RS08995 and SWIT_RS16830 and SWIT_RS06660 and SWIT_RS09365 and SWIT_RS08435 and SWIT_RS21200 and SWIT_RS01810 and SWIT_RS11670 and SWIT_RS25640 and SWIT_RS10495 and SWIT_RS08865 and SWIT_RS10635 and SWIT_RS21920 and SWIT_RS01520 and SWIT_RS21885 and SWIT_RS03775 | -
rxn05349_c0: acetyl-CoA:[acyl-carrier-protein] S-acetyltransferase | Acetyl-CoA + ACP ⇌ CoA + Acetyl-ACP | cytosol | 2.3.1.179, 2.3.1.180, 2.3.1.38 | SWIT_RS00450 and SWIT_RS17990 | -
rxn05347_c0: Acyl-[acyl-carrier-protein]:malonyl-[acyl-carrier-protein] C-acyltransferase (decarboxylating) | Malonyl-acyl-carrierprotein- + Acetyl-ACP → CO2 + Acetoacetyl-ACP + ACP | cytosol | 2.3.1.179, 2.3.1.180, 2.3.1.41 | SWIT_RS00450 and SWIT_RS17990 | -
rxn05339_c0: (3R)-3-Hydroxybutanoyl-[acyl-carrier protein]:NADP+ oxidoreductase | NADP + (R)-3-Hydroxybutanoyl-[acyl-carrier protein] ⇌ NADPH + Acetoacetyl-ACP | cytosol | 1.1.1.100, 2.3.1.85, 2.3.1.86 | SWIT_RS18375 and SWIT_RS18480 and SWIT_RS05320 and SWIT_RS16985 and SWIT_RS08125 and SWIT_RS00440 and SWIT_RS10245 and SWIT_RS07960 and SWIT_RS01525 and SWIT_RS04710 and SWIT_RS05245 and SWIT_RS11425 and SWIT_RS18395 and SWIT_RS01465 and SWIT_RS16555 and SWIT_RS16595 and SWIT_RS08995 and SWIT_RS16830 and SWIT_RS06660 and SWIT_RS08435 and SWIT_RS09365 and SWIT_RS21200 and SWIT_RS01520 and SWIT_RS01810 and SWIT_RS11670 and SWIT_RS25640 and SWIT_RS10495 and SWIT_RS10635 and SWIT_RS08865 and SWIT_RS21920 and SWIT_RS10585 and SWIT_RS21885 and SWIT_RS03775 | -
rxn05348_c0: Decanoyl-[acyl-carrier protein]:malonyl-[acyl-carrier-protein] C-acyltransferase (decarboxylating) | Decanoyl-ACP + Malonyl-acyl-carrierprotein- → CO2 + 3-oxododecanoyl-acp + ACP | cytosol | 2.3.1.179, 2.3.1.180, 2.3.1.41 | SWIT_RS00450 and SWIT_RS17990 | -
rxn05340_c0: (3R)-3-Hydroxydodecanoyl-[acyl-carrier-protein]:NADP+ oxidoreductase | NADP + D-3-Hydroxydodecanoyl-[acp] ⇌ NADPH + 3-oxododecanoyl-acp | cytosol | 1.1.1.100, 2.3.1.85, 2.3.1.86 | SWIT_RS18375 and SWIT_RS18480 and SWIT_RS05320 and SWIT_RS16985 and SWIT_RS08125 and SWIT_RS00440 and SWIT_RS10245 and SWIT_RS07960 and SWIT_RS10585 and SWIT_RS01525 and SWIT_RS04710 and SWIT_RS05245 and SWIT_RS11425 and SWIT_RS18395 and SWIT_RS01465 and SWIT_RS16555 and SWIT_RS16595 and SWIT_RS08995 and SWIT_RS16830 and SWIT_RS06660 and SWIT_RS08435 and SWIT_RS09365 and SWIT_RS21200 and SWIT_RS01810 and SWIT_RS11670 and SWIT_RS25640 and SWIT_RS10635 and SWIT_RS08865 and SWIT_RS10495 and SWIT_RS21920 and SWIT_RS01520 and SWIT_RS21885 and SWIT_RS03775 | -
rxn05345_c0: dodecanoyl-[acyl-carrier-protein]:malonyl-[acyl-carrier-protein] C-acyltransferase (decarboxylating) | Dodecanoyl-ACP + Malonyl-acyl-carrierprotein- → CO2 + 3-oxotetradecanoyl-acp + ACP | cytosol | 2.3.1.179, 2.3.1.180, 2.3.1.41 | SWIT_RS00450 and SWIT_RS17990 | -
rxn05342_c0: (3R)-3-Hydroxytetradecanoyl-[acyl-carrier-protein]:NADP+ oxidoreductase | NADP + HMA ⇌ NADPH + 3-oxotetradecanoyl-acp | cytosol | 1.1.1.100, 2.3.1.85, 2.3.1.86 | SWIT_RS18375 and SWIT_RS18480 and SWIT_RS05320 and SWIT_RS16985 and SWIT_RS08125 and SWIT_RS00440 and SWIT_RS10245 and SWIT_RS07960 and SWIT_RS01525 and SWIT_RS04710 and SWIT_RS05245 and SWIT_RS11425 and SWIT_RS18395 and SWIT_RS01465 and SWIT_RS16555 and SWIT_RS16595 and SWIT_RS08995 and SWIT_RS16830 and SWIT_RS06660 and SWIT_RS08435 and SWIT_RS09365 and SWIT_RS21200 and SWIT_RS01520 and SWIT_RS01810 and SWIT_RS11670 and SWIT_RS25640 and SWIT_RS10635 and SWIT_RS10495 and SWIT_RS08865 and SWIT_RS21920 and SWIT_RS10585 and SWIT_RS21885 and SWIT_RS03775 | -
rxn05344_c0: Tetradecanoyl-[acyl-carrier protein]:malonyl-[acyl-carrier-protein] C-acyltransferase (decarboxylating) | Myristoyl-ACP + Malonyl-acyl-carrierprotein- → CO2 + 3-oxohexadecanoyl-acp + ACP | cytosol | 2.3.1.179, 2.3.1.180, 2.3.1.41 | SWIT_RS00450 and SWIT_RS17990 | -
rxn05336_c0: (3R)-3-Hydroxypalmitoyl-[acyl-carrier-protein]:NADP+ oxidoreductase | NADP + R-3-hydroxypalmitoyl-acyl-carrierprotein- ⇌ NADPH + 3-oxohexadecanoyl-acp | cytosol | 1.1.1.100, 2.3.1.85, 2.3.1.86 | SWIT_RS18375 and SWIT_RS18480 and SWIT_RS05320 and SWIT_RS16985 and SWIT_RS08125 and SWIT_RS00440 and SWIT_RS10245 and SWIT_RS07960 and SWIT_RS01525 and SWIT_RS04710 and SWIT_RS05245 and SWIT_RS11425 and SWIT_RS18395 and SWIT_RS01465 and SWIT_RS16555 and SWIT_RS16595 and SWIT_RS08995 and SWIT_RS16830 and SWIT_RS06660 and SWIT_RS09365 and SWIT_RS08435 and SWIT_RS21200 and SWIT_RS01520 and SWIT_RS01810 and SWIT_RS11670 and SWIT_RS25640 and SWIT_RS10635 and SWIT_RS10495 and SWIT_RS08865 and SWIT_RS21920 and SWIT_RS10585 and SWIT_RS21885 and SWIT_RS03775 | -
rxn05343_c0: Octanoyl-[acyl-carrier protein]:malonyl-[acyl-carrier-protein] C-acyltransferase (decarboxylating) | Octanoyl-ACP + Malonyl-acyl-carrierprotein- → CO2 + 3-oxodecanoyl-acp + ACP | cytosol | 2.3.1.179, 2.3.1.180, 2.3.1.41 | SWIT_RS00450 and SWIT_RS17990 | -
rxn05338_c0: (3R)-3-Hydroxydecanoyl-[acyl-carrier-protein]:NADP+ oxidoreductase | NADP + (R)-3-Hydroxydecanoyl-[acyl-carrier protein] ⇌ NADPH + H+ + 3-oxodecanoyl-acp | cytosol | 1.1.1.100, 2.3.1.85, 2.3.1.86 | SWIT_RS18375 and SWIT_RS18480 and SWIT_RS05320 and SWIT_RS16985 and SWIT_RS08125 and SWIT_RS00440 and SWIT_RS10245 and SWIT_RS07960 and SWIT_RS01525 and SWIT_RS04710 and SWIT_RS05245 and SWIT_RS11425 and SWIT_RS18395 and SWIT_RS01465 and SWIT_RS16555 and SWIT_RS16595 and SWIT_RS08995 and SWIT_RS16830 and SWIT_RS06660 and SWIT_RS08435 and SWIT_RS09365 and SWIT_RS21200 and SWIT_RS01520 and SWIT_RS01810 and SWIT_RS11670 and SWIT_RS25640 and SWIT_RS10495 and SWIT_RS10635 and SWIT_RS08865 and SWIT_RS21920 and SWIT_RS10585 and SWIT_RS21885 and SWIT_RS03775 | -
rxn06672_c0: biotin-carboxyl-carrier-protein:carbon-dioxide ligase (ADP-forming) | ATP + H2CO3 + Holo-[carboxylase] ⇌ ADP + Phosphate + H+ + Carboxybiotin-carboxyl-carrier protein | cytosol | 6.3.4.14 | SWIT_RS23720 and SWIT_RS23725 | -
rxn05324_c0: Dodecanoyl-[acyl-carrier protein]:malonyl-CoA C-acyltransferase(decarboxylating, oxoacyl- and enoyl-reducing) | NADH + 2 H+ + (2E)-Dodecenoyl-[acp] → NAD + Dodecanoyl-ACP | cytosol | 1.3.1.9, 2.3.1.86 | SWIT_RS16570 and SWIT_RS24085 | -
rxn05351_c0: Tetradecanoyl-[acyl-carrier protein]:malonyl-CoA C-acyltransferase(decarboxylating, oxoacyl- and enoyl-reducing and thioester-hydrolysing) | NADPH + 2 H+ + (2E)-Tetradecenoyl-[acp] → NADP + Myristoyl-ACP | cytosol | 1.3.1.10, 2.3.1.85 | SWIT_RS07215 and SWIT_RS15555 and SWIT_RS08420 and SWIT_RS09280 | -
rxn05327_c0: Decanoyl-[acyl-carrier protein]:malonyl-CoA C-acyltransferase(decarboxylating, oxoacyl- and enoyl-reducing) | NADH + 2 H+ + (2E)-Decenoyl-[acp] → NAD + Decanoyl-ACP | cytosol | 1.3.1.9, 2.3.1.86 | SWIT_RS16570 and SWIT_RS24085 | -
rxn05356_c0: Decanoyl-[acyl-carrier protein]:malonyl-CoA C-acyltransferase(decarboxylating, oxoacyl- and enoyl-reducing and thioester-hydrolysing) | NADPH + 2 H+ + (2E)-Decenoyl-[acp] → NADP + Decanoyl-ACP | cytosol | 1.3.1.10, 2.3.1.85 | SWIT_RS07215 and SWIT_RS15555 and SWIT_RS08420 and SWIT_RS09280 | -
rxn05322_c0: Butyryl-[acyl-carrier protein]:malonyl-CoA C-acyltransferase(decarboxylating, oxoacyl- and enoyl-reducing) | NADH + 2 H+ + But-2-enoyl-[acyl-carrier protein] → NAD + Butyryl-ACP | cytosol | 1.3.1.9, 2.3.1.86 | SWIT_RS16570 and SWIT_RS24085 | -
rxn07579_c0: rxn07579 | NADH + H+ + (2E)-Octadecenoyl-[acp] ⇌ NAD + Stearoyl-[acyl-carrier protein] | cytosol | 1.3.1.-, 1.3.1.9 | SWIT_RS16570 and SWIT_RS24085 | -
rxn09450_c0: fatty-acid--CoA ligase (hexadecenoate), peroxisomal | ATP + CoA + hexadecenoate → PPi + AMP + Hexadecenoyl-CoA | cytosol | - | SWIT_RS05175 and SWIT_RS10455 and SWIT_RS16690 and SWIT_RS19045 and SWIT_RS04290 and SWIT_RS10605 and SWIT_RS14920 and SWIT_RS23265 and SWIT_RS22105 and SWIT_RS21155 and SWIT_RS09640 and SWIT_RS16740 and SWIT_RS18225 and SWIT_RS07755 and SWIT_RS24810 and SWIT_RS20375 and SWIT_RS08090 and SWIT_RS09300 and SWIT_RS11470 and SWIT_RS19155 and SWIT_RS12625 and SWIT_RS08740 and SWIT_RS04020 and SWIT_RS17165 and SWIT_RS20855 and SWIT_RS10630 and SWIT_RS08905 and SWIT_RS08085 and SWIT_RS05265 and SWIT_RS01755 and SWIT_RS01920 | -
rxn05357_c0: Hexanoyl-[acyl-carrier protein]:oxoacyl- and enoyl-reducing and thioester-hydrolysing) | NADPH + H+ + (2E)-Hexenoyl-[acp] → NADP + Hexanoyl-ACP | cytosol | 1.3.1.10, 1.3.1.39, 2.3.1.85 | SWIT_RS07215 and SWIT_RS15555 and SWIT_RS08420 and SWIT_RS09280 | -
rxn05325_c0: Octanoyl-[acyl-carrier protein]:malonyl-CoA C-acyltransferase(decarboxylating, oxoacyl- and enoyl-reducing) | NADH + H+ + (2E)-Octenoyl-[acp] → NAD + Octanoyl-ACP | cytosol | 1.3.1.9, 2.3.1.86 | SWIT_RS16570 and SWIT_RS24085 | -
rxn00947_c0: Palmitate:CoA ligase (AMP-forming) | ATP + CoA + Palmitate → PPi + AMP + H+ + Palmitoyl-CoA | cytosol | 6.2.1.3 | SWIT_RS10455 and SWIT_RS05175 and SWIT_RS16690 and SWIT_RS19045 and SWIT_RS04290 and SWIT_RS10605 and SWIT_RS14920 and SWIT_RS23265 and SWIT_RS22105 and SWIT_RS21155 and SWIT_RS09640 and SWIT_RS16740 and SWIT_RS18225 and SWIT_RS07755 and SWIT_RS24810 and SWIT_RS20375 and SWIT_RS08090 and SWIT_RS09300 and SWIT_RS11470 and SWIT_RS19155 and SWIT_RS12625 and SWIT_RS08740 and SWIT_RS04020 and SWIT_RS17165 and SWIT_RS20855 and SWIT_RS10630 and SWIT_RS08905 and SWIT_RS08085 and SWIT_RS05265 and SWIT_RS01755 and SWIT_RS01920 | -
rxn05354_c0: Hexadecanoyl-[acyl-carrier protein:malonyl-CoA C-acyltransferase(decarboxylating, oxoacyl- and enoyl-reducing and thioester-hydrolysing) | NADPH + H+ + (2E)-Hexadecenoyl-[acp] → NADP + hexadecanoyl-acp | cytosol | 1.3.1.10, 2.3.1.85 | SWIT_RS07215 and SWIT_RS15555 and SWIT_RS08420 and SWIT_RS09280 | -
rxn05355_c0: Dodecanoyl-[acyl-carrier protein]: malonyl-CoA C-acyltransferase(decarboxylating, oxoacyl- and enoyl-reducing and thioester-hydrolysing) | NADPH + 2 H+ + (2E)-Dodecenoyl-[acp] → NADP + Dodecanoyl-ACP | cytosol | 1.3.1.10, 1.3.1.39, 2.3.1.85 | SWIT_RS07215 and SWIT_RS15555 and SWIT_RS08420 and SWIT_RS09280 | -
rxn05328_c0: Hexadecanoyl-[acyl-carrier protein]:malonyl-CoA C-acyltransferase(decarboxylating, oxoacyl- and enoyl-reducing) | NADH + H+ + (2E)-Hexadecenoyl-[acp] → NAD + hexadecanoyl-acp | cytosol | 1.3.1.9, 2.3.1.86 | SWIT_RS16570 and SWIT_RS24085 | -
rxn05323_c0: Tetradecanoyl-[acyl-carrier protein]:malonyl-CoA C-acyltransferase(decarboxylating, oxoacyl- and enoyl-reducing) | NADH + 2 H+ + (2E)-Tetradecenoyl-[acp] → NAD + Myristoyl-ACP | cytosol | 1.3.1.9, 2.3.1.86 | SWIT_RS16570 and SWIT_RS24085 | -
rxn05352_c0: Octanoyl-[acyl-carrier protein]:malonyl-CoA C-acyltransferase(decarboxylating, oxoacyl- and enoyl-reducing and thioester-hydrolysing) | NADPH + H+ + (2E)-Octenoyl-[acp] → NADP + Octanoyl-ACP | cytosol | 1.3.1.10, 1.3.1.39, 2.3.1.85 | SWIT_RS07215 and SWIT_RS15555 and SWIT_RS08420 and SWIT_RS09280 | -
rxn05326_c0: Hexanoyl-[acyl-carrier protein]:malonyl-CoA C-acyltransferase(decarboxylating, oxoacyl- and enoyl-reducing) | NADH + H+ + (2E)-Hexenoyl-[acp] → NAD + Hexanoyl-ACP | cytosol | 1.3.1.9, 2.3.1.86 | SWIT_RS16570 and SWIT_RS24085 | -